One subsystem of Path2Models BMID000000140779, a genome-scale metabolic model of Shewanella halifaxensis (strain HAW-EB4): 4 reactions and 19 genes.
The model assigns no subsystems; reactions are grouped by the KEGG pathway of their KEGG reaction, so a group may be only a fragment of its pathway. Arrows are two-way because the pipeline did not curate directions.

1. (S)-3-Hydroxybutanoyl-CoA hydro-lyase, EC 4.2.1.-, 4.2.1.116, 4.2.1.17, 4.2.1.55
   H2O + crotonoyl-CoA(4-) <=> (S)-3-hydroxybutanoyl-CoA(4-)  (intracellular)
   Genes: Shal_0016 or Shal_2127 or Shal_2129 or Shal_2670 or MetaCyc_GH1X_2193_MONOMER or MetaCyc_GH1X_2212_MONOMER or MetaCyc_GH1X_2214_MONOMER or MetaCyc_GH1X_2227_MONOMER or MetaCyc_GH1X_2974_MONOMER or MetaCyc_GH1X_2975_MONOMER or MetaCyc_GH1X_2991_MONOMER or MetaCyc_GH1X_3004_MONOMER or MetaCyc_GH1X_3784_MONOMER or MetaCyc_GH1X_3917_MONOMER
   KEGG R03026

2. 4-Nitrophenyl phosphate phosphohydrolase, EC 3.1.3.1, 3.1.3.2, 3.1.3.41
   H2O + 4-nitrophenyl phosphate <=> H(+) + 4-nitrophenolate + phosphate  (intracellular)
   Genes: Shal_0699 or Shal_0874 or Shal_1039
   KEGG R03024

3. Benzoyl phosphate phosphohydrolase, EC 3.6.1.7
   H2O + Benzoyl phosphate <=> 2 H(+) + benzoate + phosphate  (intracellular)
   Genes: Shal_1611
   KEGG R01421

4. Nitrile aminohydrolase, EC 3.5.5.1, 3.5.5.5, 3.5.5.7
   2 H2O + benzonitrile <=> NH4(+) + benzoate  (intracellular)
   Genes: Shal_2959
   KEGG R05591

Subsystem: Aminobenzoate degradation